glutathione-peroxide redox reactions in an organism or community that the file does not name
Subsystem of bin_038 (David-Lee86/min-com-choc), a genome-scale metabolic model of an organism or community that the file does not name. It holds 3 reactions and 3 genes.

1. glutathione peroxidase (GLUTATHIONE-PEROXIDASE-RXN)
   2 glutathione + hydrogen peroxide => glutathione disulfide + 2 H2O  (cytosol)
   Genes: (bin_038_contig6_245444_245878_-) or (bin_038_contig6_245065_245334_-)

2. glutathione-disulfide reductase (NADPH) (GLUTATHIONE-REDUCT-NADPH-RXN)
   glutathione disulfide + NADPH + H+ => 2 glutathione + NADP+  (cytosol)
   Genes: bin_038_contig16_232701_233135_+

3. PHGPX (1.11.1.12-RXN)
   2 glutathione + a hydroperoxy-fatty-acyl-[lipid] => glutathione disulfide + a hydroxy-fatty-acyl-[lipid] + H2O  (cytosol)

Genes: bin_038_contig6_245444_245878_-, bin_038_contig6_245065_245334_-, bin_038_contig16_232701_233135_+